One subsystem of Burkholderia_SEED_model (YongNie-PKU/GSMM-models), a genome-scale metabolic model of an organism or community that the file does not name: 3 reactions and 19 genes.
The model file names no subsystems; reactions are grouped by the subsystem or pathway that their identifiers have in BiGG, VMH, KEGG or MetaCyc, so a group may be only a fragment of its pathway.

- NAD + trans-3-Chloro-2-propene-1-ol ⇌ NADH + H+ + 3-Chloroallyl aldehyde in the cytosol_0. trans-3-Chloro-2-propene-1-ol:NAD+ oxidoreductase (EC 1.1.1.1), encoded by ABE34889.1 or ABE34533.1 or ABE31226.1 or ABE37206.1 or ABE34212.1 or ABE31820.1 or ABE31637.1 or ABE31119.1 or ABE37126.1 or ABE36427.1 or ABE31094.1 or ABE35989.1 or ABE33697.1 or ABE36853.1.
- NAD + cis-3-Chloro-2-propene-1-ol ⇌ NADH + H+ + cis-3-Chloroallyl aldehyde in the cytosol_0. cis-3-Chloro-2-propene-1-ol:NAD+ oxidoreductase (EC 1.1.1.1), encoded by ABE36427.1 or ABE31119.1 or ABE37126.1 or ABE33697.1 or ABE35989.1 or ABE36853.1 or ABE31094.1 or ABE34889.1 or ABE34533.1 or ABE37206.1 or ABE34212.1 or ABE31226.1 or ABE31820.1 or ABE31637.1.
- H2O + Dichloromethane ⇌ Formaldehyde + 2 H+ + 2 Cl- in the cytosol_0. dichloromethane chloride lyase adding H2O chloride hydrolysing formaldehyde forming (EC 4.5.1.3), encoded by ABE35316.1 or ABE32476.1 or ABE35143.1 or ABE32914.1 or ABE33231.1.

Genes: ABE34889.1, ABE34533.1, ABE31226.1, ABE37206.1, ABE34212.1, ABE31820.1, ABE31637.1, ABE31119.1, ABE37126.1, ABE36427.1, ABE31094.1, ABE35989.1, ABE33697.1, ABE36853.1, ABE35316.1, ABE32476.1, ABE35143.1, ABE32914.1, ABE33231.1

Subsystem: Chloroalkane and chloroalkene degradation